One subsystem of allWorkspace (diCenzo-GC/Tn-Core), a genome-scale metabolic model of an organism or community that the file does not name: 8 reactions and 7 genes.
The model file names no subsystems; reactions are grouped by the subsystem or pathway that their identifiers have in BiGG, VMH, KEGG or MetaCyc, so a group may be only a fragment of its pathway.

1. L-aspartate oxidase, EC 1.4.3.16
   O2 + L-Aspartate -> H+ + H2O2 + Iminoaspartate  (cytosol)
   Genes: smc02599
   Note: PROTEIN_ASSOCIATION:nadB;KEGG_RID:R00481;PROTEIN_CLASS:1.4.3.16

2. quinolinate synthase, EC 2.5.1.72
   Glycerone-phosphate + Iminoaspartate -> H+ + 2 H2O + Phosphate + Quinolinate  (cytosol)
   Genes: smc02601
   Note: PROTEIN_ASSOCIATION:nadA;KEGG_RID:R04292

3. Nicotinate-nucleotide:pyrophosphate phosphoribosyltransferase, EC 2.4.2.19
   2 H+ + Quinolinate + PRPP -> CO2 + PPi + Nicotinate ribonucleotide  (cytosol)
   Genes: smc02598
   Note: PROTEIN_ASSOCIATION:nadC;KEGG_RID:R03348;PROTEIN_CLASS:2.4.2.19

4. ATP:nicotinamide-nucleotide adenylyltransferase, EC 2.7.7.1, 2.7.7.18
   ATP + Nicotinate ribonucleotide <-> PPi + Deamido-NAD  (cytosol)
   Genes: smc03778
   Note: PROTEIN_ASSOCIATION:nadD;KEGG_RID:R03005;PROTEIN_CLASS:2.7.7.1

5. Deamino-NAD+:ammonia ligase (AMP-forming), EC 6.3.1.5, 6.3.5.1
   ATP + NH3 + Deamido-NAD -> NAD + PPi + AMP  (cytosol)
   Genes: smc00161
   Note: PROTEIN_ASSOCIATION:(nadE or nadE);KEGG_RID:R00189;PROTEIN_CLASS:6.3.1.5

6. Deamido-NAD+:L-glutamine amido-ligase (AMP-forming), EC 6.3.5.1
   ATP + H2O + L-Glutamine + Deamido-NAD -> NAD + PPi + L-Glutamate + AMP  (cytosol)
   Genes: smc00161
   Note: PROTEIN_ASSOCIATION:nadE;KEGG_RID:R00257;PROTEIN_CLASS:6.3.5.1

7. Nicotinate D-ribonucleotide:pyrophosphate phosphoribosyltransferase, EC 2.4.2.11
   PPi + Nicotinate ribonucleotide <-> H+ + Niacin + PRPP  (cytosol)
   Genes: smc02276
   Note: PROTEIN_ASSOCIATION:pncB;KEGG_RID:R01724;PROTEIN_CLASS:2.4.2.11

8. ATP:NAD+ 2'-phosphotransferase, EC 2.7.1.23
   ATP + NAD <-> ADP + NADP  (cytosol)
   Genes: smc01331
   Note: PROTEIN_ASSOCIATION:ppnK;KEGG_RID:R00104;PROTEIN_CLASS:2.7.1.23

Subsystem: Nicotinate and nicotinamide metabolism